Achromobacter xylosoxidans GCA_001051055.1 (cristalzucsd/Achromobacter_xylosoxidans): Transport, Inner Membrane (part 2 of 2)
Organism: Achromobacter xylosoxidans
266 reactions and 197 genes.
The model file names no subsystems; reactions are grouped by the subsystem or pathway that their identifiers have in BiGG, VMH, KEGG or MetaCyc, so a group may be only a fragment of its pathway.

129. Phosphatidate transport via ABC system (n-C18:0, periplasm) (PA180abcpp)
   ATP [cytoplasm] + H2O [cytoplasm] + 1,2-dioctadecanoyl-sn-glycerol 3-phosphate [cytoplasm] → H+ [cytoplasm] + ADP [cytoplasm] + Phosphate [cytoplasm] + 1,2-dioctadecanoyl-sn-glycerol 3-phosphate [periplasm]
   Genes: G_AKP89323__46__1
   MetaNetX MNXR102309

130. Phosphatidylethanolamine transport via ABC system (n-C12:0, periplasm) (PE120abcpp)
   ATP [cytoplasm] + Phosphatidylethanolamine (didodecanoyl, n-C12:0) [cytoplasm] + H2O [cytoplasm] → H+ [cytoplasm] + Phosphatidylethanolamine (didodecanoyl, n-C12:0) [periplasm] + ADP [cytoplasm] + Phosphate [cytoplasm]
   Genes: G_AKP89323__46__1
   MetaNetX MNXR102441

131. Phosphatidylethanolamine transport via ABC system (n-C18:0, periplasm) (PE180abcpp)
   ATP [cytoplasm] + H2O [cytoplasm] + Phosphatidylethanolamine (dioctadecanoyl, n-C18:0) [cytoplasm] → H+ [cytoplasm] + ADP [cytoplasm] + Phosphate [cytoplasm] + Phosphatidylethanolamine (dioctadecanoyl, n-C18:0) [periplasm]
   Genes: G_AKP89323__46__1
   MetaNetX MNXR102450

132. Phosphatidylethanolamine transport via ABC system (n-C18:1, periplasm) (PE181abcpp)
   ATP [cytoplasm] + Phosphatidylethanolamine (dioctadec-11-enoyl, n-C18:1) [cytoplasm] + H2O [cytoplasm] → H+ [cytoplasm] + ADP [cytoplasm] + Phosphate [cytoplasm] + Phosphatidylethanolamine (dioctadec-11-enoyl, n-C18:1) [periplasm]
   Genes: G_AKP89323__46__1
   MetaNetX MNXR102459

133. Thiol:disulfide reductase (DsbG) (TDSR2)
   Fused thiol:disulfide interchange protein (reduced) [cytoplasm] + Periplasmic disulfide isomerase/thiol-disulphide oxidase (oxidized) [periplasm] → Fused thiol:disulfide interchange protein (oxidized) [cytoplasm] + Periplasmic disulfide isomerase/thiol-disulphide oxidase (reduced) [periplasm]
   Genes: G_AKP91914__46__1 or G_AKP92668__46__1
   MetaNetX MNXR104765

134. 5-Dehydro-D-gluconate transport via proton symport, reversible (periplasm) (5DGLCNt2rpp)
   H+ [periplasm] + 5-Dehydro-D-gluconate [periplasm] ⇌ H+ [cytoplasm] + 5-Dehydro-D-gluconate [cytoplasm]
   Genes: G_AKP87712__46__1
   Rhea 28820, 28822; MetaNetX MNXR95066

135. L-alanine transport in via sodium symport (periplasm) (ALAt4pp)
   Sodium [periplasm] + L-Alanine [periplasm] → L-Alanine [cytoplasm] + Sodium [cytoplasm]
   Rhea 29286, 29283; MetaNetX MNXR95692

136. Na+/Propionate symporter (periplasm) (PPAt4pp)
   Sodium [periplasm] + Propionate (n-C3:0) [periplasm] → Propionate (n-C3:0) [cytoplasm] + Sodium [cytoplasm]
   Genes: G_AKP89836__46__1
   MetaNetX MNXR103093

137. D-Malate transport via proton symport (2 H) (periplasm) (MALDt2_2pp)
   2 H+ [periplasm] + D-Malate [periplasm] → 2 H+ [cytoplasm] + D-Malate [cytoplasm]
   Genes: G_AKP91439__46__1
   Rhea 28715, 28716; MetaNetX MNXR101340

138. Fructoselysine transport via proton symport (periplasm) (FRULYSt2pp)
   H+ [periplasm] + Fructoselysine [periplasm] → H+ [cytoplasm] + Fructoselysine [cytoplasm]
   Genes: G_AKP90318__46__1
   MetaNetX MNXR99656

139. Psicoselysine transport via proton symport (periplasm) (PSCLYSt2pp)
   H+ [periplasm] + Psicoselysine [periplasm] → H+ [cytoplasm] + Psicoselysine [cytoplasm]
   Genes: G_AKP90318__46__1
   MetaNetX MNXR103227

140. Methanol reversible transport via diffusion (periplasm) (MEOHtrpp)
   Methanol [periplasm] ⇌ Methanol [cytoplasm]
   Genes: none (spontaneous)
   Rhea 34873, 34872; MetaNetX MNXR101464

141. Ethanol reversible transport via diffusion (periplasm) (ETOHtrpp)
   Ethanol [periplasm] ⇌ Ethanol [cytoplasm]
   Genes: none (spontaneous)
   Rhea 35269, 35267; MetaNetX MNXR97980

142. 2-Deoxy-D-glucose transport via PEP:Pyr PTS (periplasm) (2DGLCptspp)
   Phosphoenolpyruvate [cytoplasm] + 2 Deoxy D glucose [periplasm] → 2 Deoxy D glucose 6 phosphate [cytoplasm] + Pyruvate [cytoplasm]
   Genes: G_AKP91280__46__1

143. Arbutin transport via PEP:Pyr PTS (periplasm) (ARBTptspp)
   Phosphoenolpyruvate [cytoplasm] + Arbutin [periplasm] → Arbutin 6-phosphate [cytoplasm] + Pyruvate [cytoplasm]
   Genes: G_AKP91280__46__1
   Rhea 34944, 34945; MetaNetX MNXR95932

144. Dimethyl sulfoxide transport via diffusion (periplasm) (DMSOtpp)
   Dimethyl sulfoxide [periplasm] ⇌ Dimethyl sulfoxide [cytoplasm]
   Genes: none (spontaneous)
   Rhea 29700, 29701; MetaNetX MNXR97533

145. Pyridoxal import (PYDXtpp)
   Pyridoxal [periplasm] → Pyridoxal [cytoplasm]
   Rhea 28462, 28465; MetaNetX MNXR103370

146. Na+/ 2,3-Dioxo-L-gulonate symport (periplasm) (23DOGULNt4pp)
   Sodium [periplasm] + 2,3-Dioxo-L-gulonate [periplasm] → 2,3-Dioxo-L-gulonate [cytoplasm] + Sodium [cytoplasm]
   Genes: G_AKP91304__46__1 and G_AKP91305__46__1

147. F- efflux transport (Ftpp)
   Fluoride [cytoplasm] → Fluoride [periplasm]
   Genes: G_AKP91322__46__1

148. Quinate transport (periplasm) (QUIN2tpp)
   Quinate [periplasm] ⇌ Quinate [cytoplasm]
   Rhea 35197, 35195; MetaNetX MNXR103397

149. Sn-Glycerol 2-phosphate transport via ABC system (periplasm) (GLYC2Pabcpp)
   ATP [cytoplasm] + Glycerol 2-phosphate [periplasm] + H2O [cytoplasm] → H+ [cytoplasm] + ADP [cytoplasm] + Phosphate [cytoplasm] + Glycerol 2-phosphate [cytoplasm]
   Genes: G_AKP90367__46__1 and G_AKP90364__46__1 and G_AKP90365__46__1 and G_AKP90366__46__1
   Rhea 34761, 34759; MetaNetX MNXR100318

150. Cystine efflux transport (CYSItpp)
   L Cystine [cytoplasm] → L Cystine [periplasm]
   Genes: G_AKP88867__46__1

151. 4-hydroxybenzoate transport out via antiporter (4HBZt3pp)
   H+ [periplasm] + 4-Hydroxybenzoate [cytoplasm] → H+ [cytoplasm] + 4-Hydroxybenzoate [periplasm]
   Genes: G_AKP90175__46__1

152. L-isoleucine reversible transport via proton symport (periplasm) (ILEt2rpp)
   H+ [periplasm] + L-Isoleucine [periplasm] → H+ [cytoplasm] + L-Isoleucine [cytoplasm]
   MetaNetX MNXR100822

153. 1-O-methyl-Beta-D-glucuronate transport via proton symport (periplasm) (METGLCURt2pp)
   H+ [periplasm] + 1-O-methyl-Beta-D-glucuronate [periplasm] → 1-O-methyl-Beta-D-glucuronate [cytoplasm] + H+ [cytoplasm]

154. Copper transport out via permease (no H+) (CUt2pp)
   Cu+ [cytoplasm] → Cu+ [periplasm]
   Genes: G_AKP90999__46__1 or G_AKP91446__46__1 or G_AKP87721__46__1 or G_AKP91446__46__1 or G_AKP89596__46__1 or G_AKP90568__46__1 or G_AKP90568__46__1

155. Uric acid transporter (URATEtpp)
   H+ [periplasm] + Urate [periplasm] → H+ [cytoplasm] + Urate [cytoplasm]
   Genes: G_AKP91499__46__1 or G_AKP92197__46__1

156. L-valine reversible transport via proton symport (periplasm) (VALt2rpp)
   L-Valine [periplasm] + H+ [periplasm] → H+ [cytoplasm] + L-Valine [cytoplasm]
   MetaNetX MNXR105188

157. (S)-Propane-1,2-diol facilitated transport (periplasm) (12PPDStpp)
   (S)-Propane-1,2-diol [periplasm] ⇌ (S)-Propane-1,2-diol [cytoplasm]
   MetaNetX MNXR94684

158. Fumarate transport via proton symport (3 H) (periplasm) (FUMt2_3pp)
   Fumarate [periplasm] + 3 H+ [periplasm] → 3 H+ [cytoplasm] + Fumarate [cytoplasm]
   MetaNetX MNXR99712

159. 2-Acyl-sn-glycero-3-phosphatidate (n-C14:1) transporter via facilitated diffusion (periplasm) (2AGPA141tipp)
   2-tetradec-7-enoyl-sn-glycerol 3-phosphate [periplasm] → 2-tetradec-7-enoyl-sn-glycerol 3-phosphate [cytoplasm]
   Genes: G_AKP88780__46__1
   MetaNetX MNXR94745

160. 2-Acyl-sn-glycero-3-phosphatidate (n-C18:0) transporter via facilitated diffusion (periplasm) (2AGPA180tipp)
   2-octadecanoyl-sn-glycerol 3-phosphate [periplasm] → 2-octadecanoyl-sn-glycerol 3-phosphate [cytoplasm]
   Genes: G_AKP88780__46__1
   MetaNetX MNXR94748

161. 2-Acyl-sn-glycero-3-phosphatidate (n-C16:0) transporter via facilitated diffusion (periplasm) (2AGPA160tipp)
   2-hexadecanoyl-sn-glycerol 3-phosphate [periplasm] → 2-hexadecanoyl-sn-glycerol 3-phosphate [cytoplasm]
   Genes: G_AKP88780__46__1
   MetaNetX MNXR94746

162. 2-Acyl-sn-glycero-3-phosphatidate (n-C14:0) transporter via facilitated diffusion (periplasm) (2AGPA140tipp)
   2-tetradecanoyl-sn-glycerol 3-phosphate [periplasm] → 2-tetradecanoyl-sn-glycerol 3-phosphate [cytoplasm]
   Genes: G_AKP88780__46__1
   MetaNetX MNXR94744

163. 2-Acyl-sn-glycero-3-phosphoethanolamine (n-C18:1) transporter via facilitated diffusion (periplasm) (2AGPE181tipp)
   2-Acyl-sn-glycero-3-phosphoethanolamine (n-C18:1) [periplasm] → 2-Acyl-sn-glycero-3-phosphoethanolamine (n-C18:1) [cytoplasm]
   Genes: G_AKP88780__46__1
   MetaNetX MNXR94756

164. 2-Acyl-sn-glycero-3-phosphoglycerol (n-C12:0) transporter via facilitated diffusion (periplasm) (2AGPG120tipp)
   2-Acyl-sn-glycero-3-phosphoglycerol (n-C12:0) [periplasm] → 2-Acyl-sn-glycero-3-phosphoglycerol (n-C12:0) [cytoplasm]
   Genes: G_AKP88780__46__1
   MetaNetX MNXR94764

165. 2-Acyl-sn-glycero-3-phosphatidate (n-C18:1) transporter via facilitated diffusion (periplasm) (2AGPA181tipp)
   2-octadec-11-enoyl-sn-glycerol 3-phosphate [periplasm] → 2-octadec-11-enoyl-sn-glycerol 3-phosphate [cytoplasm]
   Genes: G_AKP88780__46__1
   MetaNetX MNXR94749

166. 2-Acyl-sn-glycero-3-phosphatidate (n-C16:1) transporter via facilitated diffusion (periplasm) (2AGPA161tipp)
   2-hexadec-9-enoyl-sn-glycerol 3-phosphate [periplasm] → 2-hexadec-9-enoyl-sn-glycerol 3-phosphate [cytoplasm]
   Genes: G_AKP88780__46__1
   MetaNetX MNXR94747

167. 2-Acyl-sn-glycero-3-phosphoethanolamine (n-C16:1) transporter via facilitated diffusion (periplasm) (2AGPE161tipp)
   2-Acyl-sn-glycero-3-phosphoethanolamine (n-C16:1) [periplasm] → 2-Acyl-sn-glycero-3-phosphoethanolamine (n-C16:1) [cytoplasm]
   Genes: G_AKP88780__46__1
   MetaNetX MNXR94754

168. 2-Acyl-sn-glycero-3-phosphoethanolamine (n-C14:1) transporter via facilitated diffusion (periplasm) (2AGPE141tipp)
   2-Acyl-sn-glycero-3-phosphoethanolamine (n-C14:1) [periplasm] → 2-Acyl-sn-glycero-3-phosphoethanolamine (n-C14:1) [cytoplasm]
   Genes: G_AKP88780__46__1
   MetaNetX MNXR94752

169. 2-Acyl-sn-glycero-3-phosphoethanolamine (n-C18:0) transporter via facilitated diffusion (periplasm) (2AGPE180tipp)
   2-Acyl-sn-glycero-3-phosphoethanolamine (n-C18:0) [periplasm] → 2-Acyl-sn-glycero-3-phosphoethanolamine (n-C18:0) [cytoplasm]
   Genes: G_AKP88780__46__1
   MetaNetX MNXR94755

170. 2-Acyl-sn-glycero-3-phosphoethanolamine (n-C16:0) transporter via facilitated diffusion (periplasm) (2AGPE160tipp)
   2-Acyl-sn-glycero-3-phosphoethanolamine (n-C16:0) [periplasm] → 2-Acyl-sn-glycero-3-phosphoethanolamine (n-C16:0) [cytoplasm]
   Genes: G_AKP88780__46__1
   MetaNetX MNXR94753

171. 2-Acyl-sn-glycero-3-phosphoethanolamine (n-C14:0) transporter via facilitated diffusion (periplasm) (2AGPE140tipp)
   2-Acyl-sn-glycero-3-phosphoethanolamine (n-C14:0) [periplasm] → 2-Acyl-sn-glycero-3-phosphoethanolamine (n-C14:0) [cytoplasm]
   Genes: G_AKP88780__46__1
   MetaNetX MNXR94751

172. 2-Acyl-sn-glycero-3-phosphoglycerol (n-C16:0) transporter via facilitated diffusion (periplasm) (2AGPG160tipp)
   2-Acyl-sn-glycero-3-phosphoglycerol (n-C16:0) [periplasm] → 2-Acyl-sn-glycero-3-phosphoglycerol (n-C16:0) [cytoplasm]
   Genes: G_AKP88780__46__1
   MetaNetX MNXR94767

173. 2-Acyl-sn-glycero-3-phosphoglycerol (n-C14:0) transporter via facilitated diffusion (periplasm) (2AGPG140tipp)
   2-Acyl-sn-glycero-3-phosphoglycerol (n-C14:0) [periplasm] → 2-Acyl-sn-glycero-3-phosphoglycerol (n-C14:0) [cytoplasm]
   Genes: G_AKP88780__46__1
   MetaNetX MNXR94765

174. 2-Acyl-sn-glycero-3-phosphoglycerol (n-C18:1) transporter via facilitated diffusion (periplasm) (2AGPG181tipp)
   2-Acyl-sn-glycero-3-phosphoglycerol (n-C18:1) [periplasm] → 2-Acyl-sn-glycero-3-phosphoglycerol (n-C18:1) [cytoplasm]
   Genes: G_AKP88780__46__1
   MetaNetX MNXR94770

175. 2-Acyl-sn-glycero-3-phosphoglycerol (n-C16:1) transporter via facilitated diffusion (periplasm) (2AGPG161tipp)
   2-Acyl-sn-glycero-3-phosphoglycerol (n-C16:1) [periplasm] → 2-Acyl-sn-glycero-3-phosphoglycerol (n-C16:1) [cytoplasm]
   Genes: G_AKP88780__46__1
   MetaNetX MNXR94768

176. 2-Acyl-sn-glycero-3-phosphoglycerol (n-C14:1) transporter via facilitated diffusion (periplasm) (2AGPG141tipp)
   2-Acyl-sn-glycero-3-phosphoglycerol (n-C14:1) [periplasm] → 2-Acyl-sn-glycero-3-phosphoglycerol (n-C14:1) [cytoplasm]
   Genes: G_AKP88780__46__1
   MetaNetX MNXR94766

177. 2-Acyl-sn-glycero-3-phosphoglycerol (n-C18:0) transporter via facilitated diffusion (periplasm) (2AGPG180tipp)
   2-Acyl-sn-glycero-3-phosphoglycerol (n-C18:0) [periplasm] → 2-Acyl-sn-glycero-3-phosphoglycerol (n-C18:0) [cytoplasm]
   Genes: G_AKP88780__46__1
   MetaNetX MNXR94769

178. 2-Acyl-sn-glycero-3-phosphatidate (n-C12:0) transporter via facilitated diffusion (periplasm) (2AGPA120tipp)
   2-dodecanoyl-sn-glycerol 3-phosphate [periplasm] → 2-dodecanoyl-sn-glycerol 3-phosphate [cytoplasm]
   Genes: G_AKP88780__46__1
   MetaNetX MNXR94743

179. 2-Acyl-sn-glycero-3-phosphoethanolamine (n-C12:0) transporter via facilitated diffusion (periplasm) (2AGPE120tipp)
   2-Acyl-sn-glycero-3-phosphoethanolamine (n-C12:0) [periplasm] → 2-Acyl-sn-glycero-3-phosphoethanolamine (n-C12:0) [cytoplasm]
   Genes: G_AKP88780__46__1
   MetaNetX MNXR94750

180. 3-phenylpropionate transport via proton symport, reversible (periplasm) (PPPNt2rpp)
   Phenylpropanoate [periplasm] + H+ [periplasm] ⇌ H+ [cytoplasm] + Phenylpropanoate [cytoplasm]
   Genes: G_AKP90770__46__1
   MetaNetX MNXR103135

181. Transport of poly-?-1,6-N-acetyl-D-glucosamine (poly-?-1,6-N-acetyl-D-glucosamine synthase) (PUACGAMtr)
   Poly-?-1,6-N-acetyl-D-glucosamine [cytoplasm] → Poly-?-1,6-N-acetyl-D-glucosamine [periplasm]
   Genes: G_AKP91224__46__1

182. Coprogen transport via ABC system (periplasm) (CPGNabcpp)
   ATP [cytoplasm] + H2O [cytoplasm] + Coprogen [periplasm] → H+ [cytoplasm] + ADP [cytoplasm] + Phosphate [cytoplasm] + Coprogen [cytoplasm]
   Genes: G_AKP91738__46__1 and G_AKP90648__46__1
   MetaNetX MNXR96873

183. Xanthosine transport via proton symport (periplasm) (XTSNt2rpp)
   H+ [periplasm] + Xanthosine [periplasm] ⇌ H+ [cytoplasm] + Xanthosine [cytoplasm]
   Genes: G_AKP87597__46__1
   Rhea 28940, 28942; MetaNetX MNXR105246

184. L-galactonate transport via proton symport (periplasm) (GALCTNLt2pp)
   H+ [periplasm] + L-Galactonate [periplasm] → H+ [cytoplasm] + L-Galactonate [cytoplasm]
   Genes: G_AKP92188__46__1
   Rhea 28823, 28824; MetaNetX MNXR99958

185. D-galactonate transport via proton symport (periplasm) (GALCTNt2pp)
   H+ [periplasm] + D-Galactonate [periplasm] → H+ [cytoplasm] + D-Galactonate [cytoplasm]
   Genes: G_AKP92188__46__1
   Rhea 29836, 29838; MetaNetX MNXR99960

186. D-glucarate transport via proton symport, reversible (periplasm) (GLCRt2rpp)
   H+ [periplasm] + D-Glucarate [periplasm] ⇌ H+ [cytoplasm] + D-Glucarate [cytoplasm]
   Genes: G_AKP92188__46__1
   MetaNetX MNXR100221

187. D-glycerate transport via proton symport, reversible (periplasm) (GLYCAt2rpp)
   H+ [periplasm] + (R)-Glycerate [periplasm] ⇌ H+ [cytoplasm] + (R)-Glycerate [cytoplasm]
   Genes: G_AKP92188__46__1 or G_AKP92188__46__1
   MetaNetX MNXR100322

188. D-galactarte transport via proton symport, reversible (periplasm) (GALCTt2rpp)
   H+ [periplasm] + D-Galactarate [periplasm] ⇌ H+ [cytoplasm] + D-Galactarate [cytoplasm]
   Genes: G_AKP92188__46__1
   MetaNetX MNXR99962

189. Protoheme transport via ABC system (periplasm) (PHEMEabcpp), EC 3.6.3.41
   ATP [cytoplasm] + H2O [cytoplasm] + Protoheme [cytoplasm] → H+ [cytoplasm] + Protoheme [periplasm] + ADP [cytoplasm] + Phosphate [cytoplasm]
   Genes: (G_AKP91114__46__1 or G_AKP91112__46__1) and G_AKP91110__46__1 and G_AKP91111__46__1 and G_AKP91112__46__1
   Rhea 19261, 19262; MetaNetX MNXR102624

190. Thiamine transport via ABC system (periplasm) (THMabcpp)
   ATP [cytoplasm] + H2O [cytoplasm] + Thiamin [periplasm] → H+ [cytoplasm] + ADP [cytoplasm] + Phosphate [cytoplasm] + Thiamin [cytoplasm]
   Genes: G_AKP87583__46__1
   MetaNetX MNXR138862

191. D-xylose transport via ABC system (periplasm) (XYLabcpp)
   ATP [cytoplasm] + D-Xylose [periplasm] + H2O [cytoplasm] → H+ [cytoplasm] + ADP [cytoplasm] + Phosphate [cytoplasm] + D-Xylose [cytoplasm]
   Genes: G_AKP89377__46__1 and G_AKP89376__46__1 and G_AKP89375__46__1
   Rhea 29902, 29900; MetaNetX MNXR105268

192. D-allose transport via ABC system (periplasm) (ALLabcpp)
   D-Allose [periplasm] + ATP [cytoplasm] + H2O [cytoplasm] → H+ [cytoplasm] + D-Allose [cytoplasm] + ADP [cytoplasm] + Phosphate [cytoplasm]
   Genes: G_AKP89376__46__1
   MetaNetX MNXR95775

193. Na+/Proline-L symporter (periplasm) (PROt4pp)
   Sodium [periplasm] + L-Proline [periplasm] → L-Proline [cytoplasm] + Sodium [cytoplasm]
   Genes: G_AKP87820__46__1
   Rhea 28968, 28969; MetaNetX MNXR103197

194. Adenosylcobalamin transport via ABC system (periplasm) (ADOCBLabcpp)
   ATP [cytoplasm] + Adenosylcobalamin [periplasm] + H2O [cytoplasm] → Adenosylcobalamin [cytoplasm] + H+ [cytoplasm] + ADP [cytoplasm] + Phosphate [cytoplasm]
   Genes: G_AKP91738__46__1 and G_AKP91737__46__1
   MetaNetX MNXR95471

195. D-ribose transport via ABC system (periplasm) (RIBabcpp), EC 3.6.3.17
   ATP [cytoplasm] + D-Ribose [periplasm] + H2O [cytoplasm] → H+ [cytoplasm] + D-Ribose [cytoplasm] + ADP [cytoplasm] + Phosphate [cytoplasm]
   Genes: (G_AKP92241__46__1 and G_AKP89376__46__1) or (G_AKP89375__46__1 and G_AKP89376__46__1)
   Rhea 29904, 29905; MetaNetX MNXR104034

196. D-galactose transport via ABC system (periplasm) (GALabcpp), EC 3.6.3.17
   D-Galactose [periplasm] + ATP [cytoplasm] + H2O [cytoplasm] → H+ [cytoplasm] + ADP [cytoplasm] + Phosphate [cytoplasm] + D-Galactose [cytoplasm]
   Genes: G_AKP89375__46__1 and G_AKP89376__46__1
   MetaNetX MNXR100023

197. Arsenite efflux via ATP hydrolysis (periplasm) (ASO3t8pp), EC 3.6.3.16
   Arsenite [cytoplasm] + ATP [cytoplasm] + H2O [cytoplasm] → H+ [cytoplasm] + ADP [cytoplasm] + Phosphate [cytoplasm] + Arsenite [periplasm]
   Genes: G_AKP89494__46__1
   Rhea 11351, 11348; MetaNetX MNXR96072

198. Cellobiose transport via PEPPyr PTS (CELBpts)
   Phosphoenolpyruvate [cytoplasm] + Cellobiose [extracellular] → 6-Phospho-beta-D-glucosyl-(1,4)-D-glucose [cytoplasm] + Pyruvate [cytoplasm]
   Genes: G_AKP91280__46__1 and G_AKP91818__46__1
   MetaNetX MNXR96586

199. D-glucose transport via ABC system (periplasm) (GLCabcpp), EC 3.6.3.17
   ATP [cytoplasm] + H2O [cytoplasm] + D-Glucose [periplasm] → H+ [cytoplasm] + ADP [cytoplasm] + Phosphate [cytoplasm] + D-Glucose [cytoplasm]
   Genes: G_AKP89376__46__1 and G_AKP89375__46__1
   MetaNetX MNXR100236

200. Orotate transport via proton symport (2 H) (periplasm) (OROTt2_2pp)
   2 H+ [periplasm] + Orotate [periplasm] → 2 H+ [cytoplasm] + Orotate [cytoplasm]
   Genes: G_AKP91884__46__1
   Rhea 29349, 29348; MetaNetX MNXR102229

201. Chitobiose transport via PEP:Pyr PTS (periplasm) (CHTBSptspp)
   N,N'-diacetylchitobiose [periplasm] + Phosphoenolpyruvate [cytoplasm] → Diacetylchitobiose-6-phosphate [cytoplasm] + Pyruvate [cytoplasm]
   Genes: G_AKP91280__46__1 and G_AKP91818__46__1
   MetaNetX MNXR138170

202. Autoinducer-2 ABC transporter (AI2abcpp)
   (2R,4S)-2-methyl-2,3,3,4-tetrahydroxytetrahydrofuran [periplasm] + ATP [cytoplasm] + H2O [cytoplasm] → H+ [cytoplasm] + (2R,4S)-2-methyl-2,3,3,4-tetrahydroxytetrahydrofuran [cytoplasm] + ADP [cytoplasm] + Phosphate [cytoplasm]
   Genes: G_AKP89376__46__1

203. Guanosine transport out via proton antiport (periplasm) (GSNt3pp)
   H+ [periplasm] + Guanosine [cytoplasm] → H+ [cytoplasm] + Guanosine [periplasm]
   Genes: G_AKP91043__46__1

204. Allantoin transport in via proton symport (periplasm) (ALLTNt2rpp)
   H+ [periplasm] + Allantoin [periplasm] ⇌ H+ [cytoplasm] + Allantoin [cytoplasm]
   Genes: G_AKP90038__46__1
   MetaNetX MNXR95770

205. Cyanate transport via proton symport (periplasm) (CYNTt2pp)
   H+ [periplasm] + Cyanate [periplasm] → H+ [cytoplasm] + Cyanate [cytoplasm]
   Genes: G_AKP91825__46__1
   Rhea 29233, 29232; MetaNetX MNXR96962

206. 3-hydroxycinnamic acid transport via proton symport, reversible (periplasm) (HCINNMt2rpp)
   H+ [periplasm] + 3-hydroxycinnamic acid [periplasm] ⇌ H+ [cytoplasm] + 3-hydroxycinnamic acid [cytoplasm]
   Genes: G_AKP91483__46__1
   MetaNetX MNXR100570

207. 3-(3-hydroxyphenyl)propionate transport via proton symport, reversible (periplasm) (HPPPNt2rpp)
   H+ [periplasm] + 3-(3-hydroxy-phenyl)propionate [periplasm] ⇌ H+ [cytoplasm] + 3-(3-hydroxy-phenyl)propionate [cytoplasm]
   Genes: G_AKP91483__46__1
   Rhea 28910, 28907; MetaNetX MNXR100696

208. Deoxyuridine transport in via proton symport (periplasm) (DURIt2pp)
   H+ [periplasm] + Deoxyuridine [periplasm] → Deoxyuridine [cytoplasm] + H+ [cytoplasm]
   Genes: G_AKP89756__46__1
   Rhea 29970, 29969; MetaNetX MNXR97820

209. L-xylulose transport in via proton symport (periplasm) (XYLUt2pp)
   H+ [periplasm] + L-Xylulose [periplasm] → H+ [cytoplasm] + L-Xylulose [cytoplasm]
   Genes: G_AKP92047__46__1 and G_AKP91304__46__1 and G_AKP91305__46__1
   MetaNetX MNXR138930

210. L-asparagine reversible transport via proton symport (periplasm) (ASNt2rpp)
   H+ [periplasm] + L-Asparagine [periplasm] ⇌ H+ [cytoplasm] + L-Asparagine [cytoplasm]
   Genes: G_AKP87839__46__1
   MetaNetX MNXR96066

211. D-serine transport in via proton symport (periplasm) (DSERt2pp)
   H+ [periplasm] + D-Serine [periplasm] → H+ [cytoplasm] + D-Serine [cytoplasm]
   Genes: G_AKP87839__46__1
   MetaNetX MNXR97798

212. L-alanine transport in via proton symport (periplasm) (ALAt2pp)
   H+ [periplasm] + L-Alanine [periplasm] → H+ [cytoplasm] + L-Alanine [cytoplasm]
   Genes: G_AKP87839__46__1
   Rhea 29446, 29444; MetaNetX MNXR95704

213. Beta-alanine transport in via proton symport (periplasm) (BALAt2pp)
   H+ [periplasm] + Beta-Alanine [periplasm] → Beta-Alanine [cytoplasm] + H+ [cytoplasm]
   Genes: G_AKP87839__46__1
   Rhea 29460, 29459; MetaNetX MNXR96212

214. D-alanine transport in via proton symport (periplasm) (DALAt2pp)
   H+ [periplasm] + D-Alanine [periplasm] → H+ [cytoplasm] + D-Alanine [cytoplasm]
   Genes: G_AKP87839__46__1
   Rhea 28903, 28904; MetaNetX MNXR97135

215. L-Cysteinylglycine (Cys-Gly) transport via ABC system (periplasm) (CGLYabcpp)
   ATP [cytoplasm] + Cys Gly [periplasm] + H2O [cytoplasm] → H+ [cytoplasm] + Cys Gly [cytoplasm] + ADP [cytoplasm] + Phosphate [cytoplasm]
   Genes: G_AKP91127__46__1 and (G_AKP88884__46__1 or G_AKP88884__46__1 or G_AKP91124__46__1)
   MetaNetX MNXR96656

216. L-Prolinylglycine (Pro-Gly) transport via ABC system (periplasm) (PROGLYabcpp)
   ATP [cytoplasm] + L-Prolinylglycine [periplasm] + H2O [cytoplasm] → L-Prolinylglycine [cytoplasm] + H+ [cytoplasm] + ADP [cytoplasm] + Phosphate [cytoplasm]
   Genes: (G_AKP91127__46__1 and G_AKP90975__46__1 and G_AKP90483__46__1 and G_AKP88880__46__1) or (G_AKP91124__46__1 and G_AKP88881__46__1 and G_AKP89287__46__1 and G_AKP90974__46__1)
   MetaNetX MNXR103190

217. D-alanyl-D-alanine (DalaDala) transport via ABC system (periplasm) (ALAALAabcpp)
   D-Alanyl-D-alanine [periplasm] + ATP [cytoplasm] + H2O [cytoplasm] → H+ [cytoplasm] + ADP [cytoplasm] + Phosphate [cytoplasm] + D-Alanyl-D-alanine [cytoplasm]
   Genes: (G_AKP91127__46__1 and G_AKP90975__46__1 and G_AKP90483__46__1 and G_AKP88880__46__1) or (G_AKP91124__46__1 and G_AKP88881__46__1 and G_AKP89287__46__1 and G_AKP90974__46__1)
   MetaNetX MNXR95677

218. Thiol:disulfide reductase (DsbC) (TDSR1)
   Fused thiol:disulfide interchange protein (reduced) [cytoplasm] + Protein disulfide isomerase II (oxidized) [periplasm] → Fused thiol:disulfide interchange protein (oxidized) [cytoplasm] + Protein disulfide isomerase II (reduced) [periplasm]
   Genes: G_AKP87902__46__1
   MetaNetX MNXR104764

219. L-threonine transport via ABC system (periplasm) (THRabcpp)
   ATP [cytoplasm] + L-Threonine [periplasm] + H2O [cytoplasm] → L-Threonine [cytoplasm] + H+ [cytoplasm] + ADP [cytoplasm] + Phosphate [cytoplasm]
   Genes: (G_AKP89159__46__1 or G_AKP90374__46__1 or G_AKP90374__46__1 or G_AKP90293__46__1 or G_AKP89841__46__1 or G_AKP92308__46__1 or G_AKP92345__46__1) and (G_AKP90373__46__1 or G_AKP90292__46__1 or G_AKP89840__46__1 or G_AKP89361__46__1 or G_AKP92307__46__1 or G_AKP92344__46__1) and (G_AKP90372__46__1 or G_AKP89839__46__1 or G_AKP92306__46__1) and (G_AKP90371__46__1 or G_AKP89838__46__1 or G_AKP92305__46__1) and (G_AKP90370__46__1 or G_AKP90359__46__1)
   MetaNetX MNXR104849

220. L-threonine efflux transport via proton antiport (periplasm) (THRt2pp)
   L-Threonine [cytoplasm] + H+ [periplasm] → H+ [cytoplasm] + L-Threonine [periplasm]
   Genes: G_AKP92375__46__1
   Rhea 28997, 28998; MetaNetX MNXR104851

221. L-threonine  via sodium symport (periplasm) (THRt4pp)
   Sodium [periplasm] + L-Threonine [periplasm] → L-Threonine [cytoplasm] + Sodium [cytoplasm]
   Genes: G_AKP90480__46__1
   MetaNetX MNXR104842

222. L-threonine reversible transport via proton symport (periplasm) (THRt2rpp)
   H+ [periplasm] + L-Threonine [periplasm] → L-Threonine [cytoplasm] + H+ [cytoplasm]
   Genes: G_AKP91033__46__1 or G_AKP90876__46__1
   Rhea 28886, 28885; MetaNetX MNXR104850

223. L-arginine transport via ABC system (periplasm) (ARGabcpp), EC 3.6.3.21
   ATP [cytoplasm] + H2O [cytoplasm] + L-Arginine [periplasm] → H+ [cytoplasm] + L-Arginine [cytoplasm] + ADP [cytoplasm] + Phosphate [cytoplasm]
   Genes: (G_AKP90830__46__1 and G_AKP91761__46__1 and G_AKP91760__46__1) or (G_AKP89858__46__1 and G_AKP91761__46__1 and G_AKP90650__46__1 and G_AKP90830__46__1 and G_AKP90649__46__1)
   Rhea 29880, 29882; MetaNetX MNXR95952

224. L-arginine transport out via proton antiport (cytoplasm to periplasm) (ARGt3pp)
   L-Arginine [cytoplasm] + H+ [periplasm] → H+ [cytoplasm] + L-Arginine [periplasm]
   Genes: G_AKP91480__46__1 or G_AKP92501__46__1
   MetaNetX MNXR95954

225. Arginine/agmatine antiport (periplasm) (ARGAGMt7pp)
   Agmatine [cytoplasm] + L-Arginine [periplasm] ⇌ L-Arginine [cytoplasm] + Agmatine [periplasm]
   Genes: G_AKP88454__46__1
   Rhea 29654, 29653; MetaNetX MNXR95938

226. Choline transport via ABC system (periplasm) (CHLabcpp)
   ATP [cytoplasm] + Choline [periplasm] + H2O [cytoplasm] → H+ [cytoplasm] + Choline [cytoplasm] + ADP [cytoplasm] + Phosphate [cytoplasm]
   Genes: G_AKP89368__46__1 and G_AKP89369__46__1 and G_AKP89370__46__1
   Rhea 38715, 38718; MetaNetX MNXR96691

227. Choline transport via proton antiport (periplasm) (CHLt3pp)
   H+ [periplasm] + Choline [cytoplasm] → H+ [cytoplasm] + Choline [periplasm]
   Genes: G_AKP88612__46__1

228. Choline transport via proton symport (periplasm) (CHLt2pp)
   H+ [periplasm] + Choline [periplasm] → H+ [cytoplasm] + Choline [cytoplasm]
   Genes: G_AKP88734__46__1
   Rhea 28843, 28845; MetaNetX MNXR96692

229. L-cysteine export via ABC system (cytoplasm to periplasm) (CYSabc2pp), EC 3.6.3.21
   L-Cysteine [cytoplasm] + ATP [cytoplasm] + H2O [cytoplasm] → H+ [cytoplasm] + ADP [cytoplasm] + Phosphate [cytoplasm] + L-Cysteine [periplasm]
   Genes: G_AKP91050__46__1 and G_AKP92455__46__1
   Rhea 32796, 32797; MetaNetX MNXR97026

230. L-cysteine uptake via ABC system (periplasm) (CYSabcpp), EC 3.6.3.21
   ATP [cytoplasm] + L-Cysteine [periplasm] + H2O [cytoplasm] → H+ [cytoplasm] + ADP [cytoplasm] + Phosphate [cytoplasm] + L-Cysteine [cytoplasm]
   Genes: G_AKP91379__46__1 and G_AKP91760__46__1 and G_AKP91761__46__1
   Rhea 32798, 32796; MetaNetX MNXR97025

231. L-cysteine export via facilitated transport (CYStpp)
   L-Cysteine [cytoplasm] → L-Cysteine [periplasm]
   Genes: G_AKP87563__46__1 or G_AKP92501__46__1 or G_AKP87645__46__1 or G_AKP87662__46__1 or G_AKP87689__46__1 or G_AKP88283__46__1 or G_AKP91166__46__1 or G_AKP90516__46__1 or G_AKP89515__46__1 or G_AKP92372__46__1 or G_AKP92428__46__1 or G_AKP92428__46__1
   Rhea 29655, 29656; MetaNetX MNXR97029

232. Formate transport via diffusion (cytoplasm to periplasm) (FORtppi)
   Formate [cytoplasm] → Formate [periplasm]
   Rhea 29681, 29680; MetaNetX MNXR99620

233. Formate transport via proton symport (uptake only, periplasm) (FORt2pp)
   H+ [periplasm] + Formate [periplasm] → H+ [cytoplasm] + Formate [cytoplasm]
   Genes: G_AKP91694__46__1
   MetaNetX MNXR99621

234. L-carnitine/D-carnitine antiporter (periplasm) (CRNt8pp)
   L-Carnitine [periplasm] + D-Carnitine [cytoplasm] → D-Carnitine [periplasm] + L-Carnitine [cytoplasm]
   Genes: G_AKP88734__46__1
   MetaNetX MNXR96909

235. D-carnitine outward transport (H+ antiport) (CRNDt2rpp)
   H+ [periplasm] + D-Carnitine [periplasm] ⇌ H+ [cytoplasm] + D-Carnitine [cytoplasm]
   Genes: G_AKP91482__46__1
   MetaNetX MNXR96903

236. L-leucine transport via ABC system (periplasm) (LEUabcpp)
   ATP [cytoplasm] + H2O [cytoplasm] + L-Leucine [periplasm] → H+ [cytoplasm] + ADP [cytoplasm] + Phosphate [cytoplasm] + L-Leucine [cytoplasm]
   Genes: (G_AKP89159__46__1 or G_AKP90374__46__1 or G_AKP90374__46__1 or G_AKP90293__46__1 or G_AKP89841__46__1 or G_AKP92308__46__1 or G_AKP92345__46__1) and (G_AKP90373__46__1 or G_AKP90292__46__1 or G_AKP89840__46__1 or G_AKP89361__46__1 or G_AKP92307__46__1 or G_AKP92344__46__1) and (G_AKP90372__46__1 or G_AKP89839__46__1 or G_AKP92306__46__1) and (G_AKP90371__46__1 or G_AKP89838__46__1 or G_AKP92305__46__1) and (G_AKP90370__46__1 or G_AKP90359__46__1)
   Rhea 29810, 29808; MetaNetX MNXR101054

237. L-leucine transport out via proton antiport (periplasm) (LEUt3pp)
   H+ [periplasm] + L-Leucine [cytoplasm] → H+ [cytoplasm] + L-Leucine [periplasm]
   Genes: G_AKP89515__46__1

238. L-methionine transport via ABC system (periplasm) (METabcpp)
   ATP [cytoplasm] + L-Methionine [periplasm] + H2O [cytoplasm] → H+ [cytoplasm] + ADP [cytoplasm] + L-Methionine [cytoplasm] + Phosphate [cytoplasm]
   Genes: ((G_AKP88368__46__1 or G_AKP90390__46__1 or G_AKP92365__46__1 or G_AKP92480__46__1) and (G_AKP88366__46__1 or G_AKP88366__46__1)) or G_AKP88367__46__1
   Rhea 29780, 29779; MetaNetX MNXR101489

239. L-methionine tranport out via proton antiport (periplasm) (METt3pp)
   H+ [periplasm] + L-Methionine [cytoplasm] → H+ [cytoplasm] + L-Methionine [periplasm]
   Genes: G_AKP89515__46__1

240. L-serine via sodium symport (periplasm) (SERt4pp)
   Sodium [periplasm] + L-Serine [periplasm] → L-Serine [cytoplasm] + Sodium [cytoplasm]
   Rhea 29576, 29577; MetaNetX MNXR104346

241. L-serine export via facilitated transport (SERtpp)
   L-Serine [cytoplasm] → L-Serine [periplasm]
   Genes: G_AKP87563__46__1

242. L-serine reversible transport via proton symport (periplasm) (SERt2rpp)
   H+ [periplasm] + L-Serine [periplasm] → H+ [cytoplasm] + L-Serine [cytoplasm]
   Rhea 28888, 28887; MetaNetX MNXR104352

243. Glycine betaine transport via ABC system (periplasm) (GLYBabcpp)
   ATP [cytoplasm] + H2O [cytoplasm] + Glycine betaine [periplasm] → H+ [cytoplasm] + Glycine betaine [cytoplasm] + ADP [cytoplasm] + Phosphate [cytoplasm]
   Genes: G_AKP89369__46__1
   Rhea 32784, 32785; MetaNetX MNXR100314

244. Glycine betaine transport via proton antiport (periplasm) (GLYBt3pp)
   Glycine betaine [cytoplasm] + H+ [periplasm] → H+ [cytoplasm] + Glycine betaine [periplasm]
   Genes: G_AKP89369__46__1

245. Glycine betaine transport via proton symport (periplasm) (GLYBt2pp)
   H+ [periplasm] + Glycine betaine [periplasm] → H+ [cytoplasm] + Glycine betaine [cytoplasm]
   Genes: (G_AKP90612__46__1 and G_AKP91482__46__1) or G_AKP88734__46__1
   MetaNetX MNXR100315

246. L-lysine transport via ABC system (periplasm) (LYSabcpp), EC 3.6.3.21
   ATP [cytoplasm] + H2O [cytoplasm] + L-Lysine [periplasm] → H+ [cytoplasm] + ADP [cytoplasm] + Phosphate [cytoplasm] + L-Lysine [cytoplasm]
   Genes: G_AKP89858__46__1 and G_AKP91761__46__1 and G_AKP91760__46__1
   Rhea 29887, 29888; MetaNetX MNXR101265

247. L-lysine transport out via proton antiport (cytoplasm to periplasm) (LYSt3pp)
   H+ [periplasm] + L-Lysine [cytoplasm] → H+ [cytoplasm] + L-Lysine [periplasm]
   Genes: G_AKP91480__46__1 or G_AKP92501__46__1 or G_AKP87645__46__1 or G_AKP87662__46__1 or G_AKP87689__46__1 or G_AKP88283__46__1 or G_AKP91166__46__1 or G_AKP90516__46__1 or G_AKP89515__46__1 or G_AKP92372__46__1 or G_AKP92428__46__1 or G_AKP92428__46__1
   MetaNetX MNXR101267

248. L-lysine transport in via proton symport (periplasm) (LYSt2pp)
   H+ [periplasm] + L-Lysine [periplasm] → H+ [cytoplasm] + L-Lysine [cytoplasm]
   Genes: G_AKP90318__46__1 or G_AKP90167__46__1
   Rhea 28913, 28914; MetaNetX MNXR101266

249. Spermidine transport via ABC system (periplasm) (SPMDabcpp), EC 3.6.3.31
   ATP [cytoplasm] + Spermidine [periplasm] + H2O [cytoplasm] → H+ [cytoplasm] + ADP [cytoplasm] + Phosphate [cytoplasm] + Spermidine [cytoplasm]
   Genes: (G_AKP89294__46__1 and G_AKP89297__46__1 and G_AKP91457__46__1 and G_AKP89296__46__1) or G_AKP91458__46__1
   Rhea 30000, 29999; MetaNetX MNXR104494

250. Spermidine transport out via proton antiport (periplasm) (SPMDt3pp)
   H+ [periplasm] + Spermidine [cytoplasm] → H+ [cytoplasm] + Spermidine [periplasm]
   Genes: G_AKP88612__46__1
   Rhea 28737, 28738; MetaNetX MNXR104497

251. Uracil transport in via proton symport (periplasm) (URAt2pp)
   H+ [periplasm] + Uracil [periplasm] → H+ [cytoplasm] + Uracil [cytoplasm]
   Genes: G_AKP91499__46__1 or G_AKP91499__46__1
   Rhea 29242, 29239; MetaNetX MNXR105148

252. Uracil export via facillitated diffusion (periplasm) (URAtpp)
   Uracil [cytoplasm] → Uracil [periplasm]

253. Reduced glutathione via ABC system (periplasm) (GTHRDabcpp)
   ATP [cytoplasm] + H2O [cytoplasm] + Reduced glutathione [periplasm] → H+ [cytoplasm] + Reduced glutathione [cytoplasm] + ADP [cytoplasm] + Phosphate [cytoplasm]
   Genes: G_AKP88882__46__1 and G_AKP88881__46__1 and (G_AKP88879__46__1 or G_AKP88879__46__1 or G_AKP88879__46__1 or G_AKP90973__46__1) and G_AKP88880__46__1
   Rhea 29788, 29787; MetaNetX MNXR100448

254. Glutathione export via ABC system (cytoplasm to periplasm) (GTHRDabc2pp)
   Reduced glutathione [cytoplasm] + ATP [cytoplasm] + H2O [cytoplasm] → H+ [cytoplasm] + ADP [cytoplasm] + Phosphate [cytoplasm] + Reduced glutathione [periplasm]
   Genes: G_AKP92454__46__1 and (G_AKP92455__46__1 or G_AKP92455__46__1)
   Rhea 29788, 29791; MetaNetX MNXR100447

255. Glycine transport in via proton symport (periplasm) (GLYt2pp)
   H+ [periplasm] + Glycine [periplasm] → H+ [cytoplasm] + Glycine [cytoplasm]
   Genes: G_AKP88734__46__1 or G_AKP87839__46__1
   Rhea 28901, 28902; MetaNetX MNXR100368

256. Glycine transport via facillitated diffusion (GLYtpp)
   Glycine [cytoplasm] ⇌ Glycine [periplasm]
   Genes: G_AKP89899__46__1

257. L-tryptophan transport out (periplasm) (TRPtipp)
   L-Tryptophan [cytoplasm] → L-Tryptophan [periplasm]
   Genes: G_AKP89238__46__1

258. L-tryptophan reversible transport via proton symport (periplasm) (TRPt2rpp)
   H+ [periplasm] + L-Tryptophan [periplasm] ⇌ H+ [cytoplasm] + L-Tryptophan [cytoplasm]
   Genes: G_AKP87839__46__1
   Rhea 28882, 28881; MetaNetX MNXR104950

259. L-tyrosine transport out (periplasm) (TYRtipp)
   L-Tyrosine [cytoplasm] → L-Tyrosine [periplasm]
   Genes: G_AKP89238__46__1

260. L-tyrosine reversible transport via proton symport (periplasm) (TYRt2rpp)
   L-Tyrosine [periplasm] + H+ [periplasm] ⇌ H+ [cytoplasm] + L-Tyrosine [cytoplasm]
   Genes: G_AKP87839__46__1
   Rhea 28876, 28875; MetaNetX MNXR105003

261. L-phenylalanine transport out (periplasm) (PHEtipp)
   L-Phenylalanine [cytoplasm] → L-Phenylalanine [periplasm]
   Genes: G_AKP89238__46__1

262. L-phenylalanine reversible transport via proton symport (periplasm) (PHEt2rpp)
   H+ [periplasm] + L-Phenylalanine [periplasm] ⇌ H+ [cytoplasm] + L-Phenylalanine [cytoplasm]
   Genes: G_AKP87839__46__1
   Rhea 28926, 28923; MetaNetX MNXR102635

263. Manganese (Mn+2) transport in via proton symport (periplasm) (MNt2pp)
   H+ [periplasm] + Manganese [periplasm] → H+ [cytoplasm] + Manganese [cytoplasm]
   Genes: G_AKP89851__46__1
   Rhea 29007, 29010; MetaNetX MNXR101681

264. Manganese transport in via permease (no H+) (MN2tipp)
   Manganese [cytoplasm] → Manganese [periplasm]
   Genes: G_AKP89545__46__1

265. Inosine transport in via proton symport (periplasm) (INSt2pp)
   H+ [periplasm] + Inosine [periplasm] → H+ [cytoplasm] + Inosine [cytoplasm]
   Genes: G_AKP87596__46__1 and G_AKP87599__46__1
   Rhea 29965, 29964; MetaNetX MNXR100850

266. Inosine transport out via proton antiport (perisplasm) (INSt3pp)
   H+ [periplasm] + Inosine [cytoplasm] → H+ [cytoplasm] + Inosine [periplasm]
   Genes: G_AKP91043__46__1